Fructose and mannose metabolism in an organism or community that the file does not name
Subsystem of SRR9222438.asm1 (Gibbons-Lab/2021_microbiome_course_data), a genome-scale metabolic model of an organism or community that the file does not name. It holds 7 reactions and 5 genes.
The model file names no subsystems; reactions are grouped by the subsystem or pathway that their identifiers have in BiGG, VMH, KEGG or MetaCyc, so a group may be only a fragment of its pathway.

1. A6PAG
   ATP + D-Galactose => ADP + D-Galactose 6-phosphate + H+  (cytosol)

2. CD6P
   CTP + D-Fructose 6-phosphate => CDP + D-Fructose 1,6-bisphosphate + H+  (cytosol)
   Genes: k141_27_139

3. D Fructose 1 phosphate D glyceraldehyde 3 phosphate lyase, EC 4.1.2.13
   D-Fructose 1-phosphate <=> Dihydroxyacetone phosphate + D-Glyceraldehyde  (cytosol)
   Genes: k141_45_8

4. ID6P
   D-Fructose 6-phosphate + ITP => D-Fructose 1,6-bisphosphate + H+ + IDP  (cytosol)
   Genes: k141_27_139

5. Mannose 1 phosphate guanylyltransferase, EC 2.7.7.13
   GTP + H+ + D-Mannose 1-phosphate => GDP-D-mannose + Diphosphate  (cytosol)
   Genes: k141_19_4 or k141_43_568

6. D sorbitol dehydrogenase  D fructose producing, EC 1.1.1.14, 1.1.1.15
   NAD+ + D-Sorbitol => D-Fructose + H+ + NADH  (cytosol)
   Genes: k141_47_111

7. UTP:D-fructose-6-phosphate 1-phosphotransferase EC:2.7.1.11
   D-Fructose 6-phosphate + UTP => D-Fructose 1,6-bisphosphate + H+ + UDP  (cytosol)
   Genes: k141_27_139